AGORA2 Salmonella enterica subsp enterica serovar Typhimurium str STm9: Zeatin biosynthesis
Organism: Salmonella enterica subsp enterica serovar Typhimurium str STm9
3 reactions and 3 genes.

reaction | equation | compartment | EC | gene rule | PMID
2IPDPIPT: 2-Isopentenyl-diphosphate:ATP delta2-isopentenyltransferase | ATP + Dimethylallyl diphosphate + H+ ⇌ Isopentenyladenosine-5-triphosphate + Diphosphate | cytosol | - | B577_RS41270 or WP_000764711.1 | -
ASAL: O-Acetyl-L-serine acetate-lyase (adding N6-substituted adenine) | O-Acetyl-L-serine + trans-Zeatin ⇌ Acetate + H+ + Lupinate | cytosol | - | WP_001109234.1 | -
IPDPIPT: 2-Isopentenyl-diphosphate:ADP delta2-isopentenyltransferase | ADP + Dimethylallyl diphosphate + H+ ⇌ Isopnetenyladenosine-5-diphosphate + Diphosphate | cytosol | - | B577_RS41270 or WP_000764711.1 | -

Genes: B577_RS41270, WP_000764711.1, WP_001109234.1